One subsystem of Shewanella_baltica_S4_bc04_testmultiplegenomes (TheMEMOLab/SalmonMicrobialGenomeAtlas_SMGA), a genome-scale metabolic model of Shewanella baltica: 12 reactions and 11 genes.

1. 3-methyl-2-oxobutanoate hydroxymethyltransferase, EC 2.1.2.11
   3-methyl-2-oxobutanoate + H2O + 5,10-Methylenetetrahydrofolate -> 2-Dehydropantoate + 5,6,7,8-Tetrahydrofolate  (cytosol)
   Genes: Shewanella_baltica_S4_bc04__testmultiplegenomes.RAST.CDS.1976 or Shewanella_baltica_S4_bc04__testmultiplegenomes.RAST.CDS.4801

2. 2 dehydropantoate 2 reductase
   2-Dehydropantoate + H+ + NADPH <-> NADP+ + (R)-Pantoate  (cytosol)
   Genes: Shewanella_baltica_S4_bc04__testmultiplegenomes.RAST.CDS.1072

3. pantothenate synthase, EC 6.3.2.1
   beta-alanine + ATP + (R)-Pantoate -> AMP + H+ + (R)-Pantothenate + Diphosphate  (cytosol)
   Genes: Shewanella_baltica_S4_bc04__testmultiplegenomes.RAST.CDS.4802

4. Pantothenate Kinase, EC 2.7.1.33
   ATP + (R)-Pantothenate -> D-4-Phosphopantothenate + ADP + H+  (cytosol)
   Genes: Shewanella_baltica_S4_bc04__testmultiplegenomes.RAST.CDS.328

5. Phosphopantothenate-Cysteine Ligase, EC 6.3.2, 6.3.2.5
   D-4-Phosphopantothenate + ATP + L-cysteine -> N-((R)-4-Phosphopantothenoyl)-L-cysteine + AMP + H+ + Diphosphate  (cytosol)
   Genes: Shewanella_baltica_S4_bc04__testmultiplegenomes.RAST.CDS.5366 or Shewanella_baltica_S4_bc04__testmultiplegenomes.RAST.CDS.5367

6. Phosphopantothenoylcysteine Decarboxylase, EC 4.1.1.36
   N-((R)-4-Phosphopantothenoyl)-L-cysteine + H+ -> CO2 + Pantetheine 4-phosphate  (cytosol)
   Genes: Shewanella_baltica_S4_bc04__testmultiplegenomes.RAST.CDS.5367 or Shewanella_baltica_S4_bc04__testmultiplegenomes.RAST.CDS.5366

7. Phosphopantetheine Adenylyltransferase (Ec 2.7.7.3)
   ATP + H+ + Pantetheine 4-phosphate -> Dephospho-CoA + Diphosphate  (cytosol)
   Genes: Shewanella_baltica_S4_bc04__testmultiplegenomes.RAST.CDS.5881

8. Dephospho Coenzyme A Kinase, EC 2.7.1.24
   ATP + Dephospho-CoA -> ADP + CoA + H+  (cytosol)
   Genes: Shewanella_baltica_S4_bc04__testmultiplegenomes.RAST.CDS.599

9. ATP:Pantothenate 4-Phosphotransferase
   ATP + pantetheine <-> ADP + H+ + Pantetheine 4-phosphate  (cytosol)
   Genes: Shewanella_baltica_S4_bc04__testmultiplegenomes.RAST.CDS.328

10. (R)-4-Phosphopantothenate:L-Cysteine Ligase Ec:6.3.2.5
   D-4-Phosphopantothenate + CTP + L-cysteine -> N-((R)-4-Phosphopantothenoyl)-L-cysteine + CMP + H+ + Diphosphate  (cytosol)
   Genes: Shewanella_baltica_S4_bc04__testmultiplegenomes.RAST.CDS.5367 or Shewanella_baltica_S4_bc04__testmultiplegenomes.RAST.CDS.5366

11. acyl-carrier protein synthase, EC 2.7.8.7
   apoprotein + CoA -> acyl carrier protein + H+ + adenosine 3,5-bismonophosphate(4-)  (cytosol)
   Genes: Shewanella_baltica_S4_bc04__testmultiplegenomes.RAST.CDS.4228

12. [acyl-carrier-protein] phosphodiesterase, EC 3.1.4.14
   acyl carrier protein + H2O -> apoprotein + H+ + Pantetheine 4-phosphate  (cytosol)
   Genes: Shewanella_baltica_S4_bc04__testmultiplegenomes.RAST.CDS.2071

Genes: Shewanella_baltica_S4_bc04__testmultiplegenomes.RAST.CDS.4228, Shewanella_baltica_S4_bc04__testmultiplegenomes.RAST.CDS.2071, Shewanella_baltica_S4_bc04__testmultiplegenomes.RAST.CDS.599, Shewanella_baltica_S4_bc04__testmultiplegenomes.RAST.CDS.1072, Shewanella_baltica_S4_bc04__testmultiplegenomes.RAST.CDS.1976, Shewanella_baltica_S4_bc04__testmultiplegenomes.RAST.CDS.4801, Shewanella_baltica_S4_bc04__testmultiplegenomes.RAST.CDS.4802, Shewanella_baltica_S4_bc04__testmultiplegenomes.RAST.CDS.328, Shewanella_baltica_S4_bc04__testmultiplegenomes.RAST.CDS.5367, Shewanella_baltica_S4_bc04__testmultiplegenomes.RAST.CDS.5366, Shewanella_baltica_S4_bc04__testmultiplegenomes.RAST.CDS.5881

Subsystem: CoA synthesis